Model Exported from COBRA Toolbox (emilpaulitz/PCM): galactolipid synthesis, eukaryotic pathway
Organism: an organism or community that the file does not name
15 reactions and 3 genes.

reaction | equation | compartment | EC | gene rule | PMID
monogalactosyldiacylglycerol synthase | UDP-alpha-D-galactose [chloroplast] + [GL0201] DG(18:2(9Z,12Z)/18:2(9Z,12Z)) [chloroplastMembrane] + 0.447825 prot_standard [chloroplast] → Uridine diphosphate [chloroplast] + H+, proton [chloroplast] + [GL0501] MGDG(18:2(9Z,12Z)/18:2(9Z,12Z)) [chloroplastMembrane] | several | 2.4.1.46 | - | -
omega-6 fatty acid desaturase, chloroplastic | O2, oxygen [chloroplast] + 2 H+, proton [chloroplast] + 2 Reduced ferredoxin [chloroplast] + [GL0501] MGDG(18:1(9Z)/18:2(9Z,12Z)) [chloroplastMembrane] + 91.6688 prot_G01078 [chloroplast] → 2 H2O, water [chloroplast] + 2 Oxidized ferredoxin [chloroplast] + [GL0501] MGDG(18:2(9Z,12Z)/18:2(9Z,12Z)) [chloroplastMembrane] | several | 1.14.19.23 | ATBay_0_4G37960 | -
sn-2 acyl-lipid omega-3 desaturase, chloroplastic | O2, oxygen [chloroplast] + 2 H+, proton [chloroplast] + 2 Reduced ferredoxin [chloroplast] + [GL0501] MGDG(18:2(9Z,12Z)/18:2(9Z,12Z)) [chloroplastMembrane] + 70.4346 prot_G00828 [chloroplast] → 2 H2O, water [chloroplast] + 2 Oxidized ferredoxin [chloroplast] + [GL0501] MGDG(18:2(9Z,12Z)_18:3(9Z,12Z,15Z)) [chloroplastMembrane] | several | 1.14.19.35 | ATBay_0_3G20060 | -
sn-2 acyl-lipid omega-3 desaturase, chloroplastic | O2, oxygen [chloroplast] + 2 H+, proton [chloroplast] + 2 Reduced ferredoxin [chloroplast] + [GL0501] MGDG(18:2(9Z,12Z)_18:3(9Z,12Z,15Z)) [chloroplastMembrane] + 70.4346 prot_G00828 [chloroplast] → 2 H2O, water [chloroplast] + 2 Oxidized ferredoxin [chloroplast] + [GL0501] MGDG(18:3(9Z,12Z,15Z)/18:3(9Z,12Z,15Z)) [chloroplastMembrane] | several | 1.14.19.35 | ATBay_0_3G20060 | -
sn-2 acyl-lipid omega-3 desaturase, chloroplastic | O2, oxygen [chloroplast] + 2 H+, proton [chloroplast] + 2 Reduced ferredoxin [chloroplast] + [GL0501] MGDG(18:2(9Z,12Z)_18:3(9Z,12Z,15Z)) [chloroplastMembrane] + 69.0637 prot_G01559 [chloroplast] → 2 H2O, water [chloroplast] + 2 Oxidized ferredoxin [chloroplast] + [GL0501] MGDG(18:3(9Z,12Z,15Z)/18:3(9Z,12Z,15Z)) [chloroplastMembrane] | several | 1.14.19.35 | ATBay_0_5G14370 | -
sn-2 acyl-lipid omega-3 desaturase, chloroplastic | O2, oxygen [chloroplast] + 2 H+, proton [chloroplast] + 2 Reduced ferredoxin [chloroplast] + [GL0501] MGDG(18:2(9Z,12Z)/18:2(9Z,12Z)) [chloroplastMembrane] + 69.0637 prot_G01559 [chloroplast] → 2 H2O, water [chloroplast] + 2 Oxidized ferredoxin [chloroplast] + [GL0501] MGDG(18:2(9Z,12Z)_18:3(9Z,12Z,15Z)) [chloroplastMembrane] | several | 1.14.19.35 | ATBay_0_5G14370 | -
omega-6 fatty acid desaturase, chloroplastic | O2, oxygen [chloroplast] + 2 H+, proton [chloroplast] + 2 Reduced ferredoxin [chloroplast] + [GL0501] DGDG(18:1(9Z)_18:2(9Z,12Z)) [chloroplastMembrane] + 91.6688 prot_G01078 [chloroplast] → 2 H2O, water [chloroplast] + 2 Oxidized ferredoxin [chloroplast] + [GL0501] DGDG(18:2(9Z,12Z)/18:2(9Z,12Z)) [chloroplastMembrane] | several | 1.14.19.23 | ATBay_0_4G37960 | -
sn-2 acyl-lipid omega-3 desaturase, chloroplastic | O2, oxygen [chloroplast] + 2 H+, proton [chloroplast] + 2 Reduced ferredoxin [chloroplast] + [GL0501] DGDG(18:2(9Z,12Z)/18:2(9Z,12Z)) [chloroplastMembrane] + 70.4346 prot_G00828 [chloroplast] → 2 H2O, water [chloroplast] + 2 Oxidized ferredoxin [chloroplast] + [GL0501] DGDG(18:2(9Z,12Z)_18:3(9Z,12Z,15Z)) [chloroplastMembrane] | several | 1.14.19.35 | ATBay_0_3G20060 | -
sn-2 acyl-lipid omega-3 desaturase, chloroplastic | O2, oxygen [chloroplast] + 2 H+, proton [chloroplast] + 2 Reduced ferredoxin [chloroplast] + [GL0501] DGDG(18:2(9Z,12Z)_18:3(9Z,12Z,15Z)) [chloroplastMembrane] + 70.4346 prot_G00828 [chloroplast] → 2 H2O, water [chloroplast] + 2 Oxidized ferredoxin [chloroplast] + [GL0501] DGDG(18:3(9Z,12Z,15Z)/18:3(9Z,12Z,15Z)) [chloroplastMembrane] | several | 1.14.19.35 | ATBay_0_3G20060 | -
sn-2 acyl-lipid omega-3 desaturase, chloroplastic | O2, oxygen [chloroplast] + 2 H+, proton [chloroplast] + 2 Reduced ferredoxin [chloroplast] + [GL0501] DGDG(18:2(9Z,12Z)_18:3(9Z,12Z,15Z)) [chloroplastMembrane] + 69.0637 prot_G01559 [chloroplast] → 2 H2O, water [chloroplast] + 2 Oxidized ferredoxin [chloroplast] + [GL0501] DGDG(18:3(9Z,12Z,15Z)/18:3(9Z,12Z,15Z)) [chloroplastMembrane] | several | 1.14.19.35 | ATBay_0_5G14370 | -
sn-2 acyl-lipid omega-3 desaturase, chloroplastic | O2, oxygen [chloroplast] + 2 H+, proton [chloroplast] + 2 Reduced ferredoxin [chloroplast] + [GL0501] DGDG(18:2(9Z,12Z)/18:2(9Z,12Z)) [chloroplastMembrane] + 69.0637 prot_G01559 [chloroplast] → 2 H2O, water [chloroplast] + 2 Oxidized ferredoxin [chloroplast] + [GL0501] DGDG(18:2(9Z,12Z)_18:3(9Z,12Z,15Z)) [chloroplastMembrane] | several | 1.14.19.35 | ATBay_0_5G14370 | -
sn-2 acyl-lipid omega-3 desaturase, chloroplastic | O2, oxygen [chloroplast] + 2 H+, proton [chloroplast] + 2 Reduced ferredoxin [chloroplast] + [GL0501] MGDG(16:0/18:2(9Z,12Z)), eukaryotic [chloroplastMembrane] + 70.4346 prot_G00828 [chloroplast] → 2 H2O, water [chloroplast] + 2 Oxidized ferredoxin [chloroplast] + [GL0501] MGDG(16:0/18:3(9Z,12Z,15Z)), eukaryotic [chloroplastMembrane] | several | 1.14.19.35 | ATBay_0_3G20060 | -
sn-2 acyl-lipid omega-3 desaturase, chloroplastic | O2, oxygen [chloroplast] + 2 H+, proton [chloroplast] + 2 Reduced ferredoxin [chloroplast] + [GL0501] MGDG(16:0/18:2(9Z,12Z)), eukaryotic [chloroplastMembrane] + 69.0637 prot_G01559 [chloroplast] → 2 H2O, water [chloroplast] + 2 Oxidized ferredoxin [chloroplast] + [GL0501] MGDG(16:0/18:3(9Z,12Z,15Z)), eukaryotic [chloroplastMembrane] | several | 1.14.19.35 | ATBay_0_5G14370 | -
sn-2 acyl-lipid omega-3 desaturase, chloroplastic | O2, oxygen [chloroplast] + 2 H+, proton [chloroplast] + 2 Reduced ferredoxin [chloroplast] + [GL0501] DGDG(16:0/18:2(9Z,12Z)), eukaryotic [chloroplastMembrane] + 70.4346 prot_G00828 [chloroplast] → 2 H2O, water [chloroplast] + 2 Oxidized ferredoxin [chloroplast] + [GL0501] DGDG(16:0/18:3(9Z,12Z,15Z)), eukaryotic [chloroplastMembrane] | several | 1.14.19.35 | ATBay_0_3G20060 | -
sn-2 acyl-lipid omega-3 desaturase, chloroplastic | O2, oxygen [chloroplast] + 2 H+, proton [chloroplast] + 2 Reduced ferredoxin [chloroplast] + [GL0501] DGDG(16:0/18:2(9Z,12Z)), eukaryotic [chloroplastMembrane] + 69.0637 prot_G01559 [chloroplast] → 2 H2O, water [chloroplast] + 2 Oxidized ferredoxin [chloroplast] + [GL0501] DGDG(16:0/18:3(9Z,12Z,15Z)), eukaryotic [chloroplastMembrane] | several | 1.14.19.35 | ATBay_0_5G14370 | -